One subsystem of BO (cumbof/muODE), a genome-scale metabolic model of an organism or community that the file does not name: 58 reactions and 4 genes.

1. 2,5-dioxopentanoate:NADP+ 5-oxidoreductase, EC 1.2.1.3
   H2O + NADP + 2,5-Dioxopentanoate <-> 2 H+ + NADPH + 2-Oxoglutarate  (cytosol)
   KEGG R00264; MetaNetX MNXR106443

2. Acetaldehyde:NAD+ oxidoreductase, EC 1.2.1.3
   H2O + NAD + Acetaldehyde -> 2 H+ + NADH + Acetate  (cytosol)
   KEGG R00710; MetaNetX MNXR95749

3. 3-aminopropanal:NAD+ oxidoreductase, EC 1.2.1.3
   2 H+ + NADH + beta-Alanine <-> H2O + NAD + 3-Aminopropanal  (cytosol)
   KEGG R00904; MetaNetX MNXR95748

4. Butanoate:CoA ligase (AMP-forming), EC 6.2.1.2, 6.2.1.3
   ATP + CoA + Butyrate -> H+ + AMP + PPi + Butyryl-CoA  (cytosol)
   Genes: CP012938_1_2187 or CP012938_1_2779 or CP012938_1_3602 or CP012938_1_3805
   KEGG R01176; MetaNetX MNXR106852

5. Palmitate:CoA ligase (AMP-forming), EC 6.2.1.2, 6.2.1.3
   ATP + CoA + Palmitate -> H+ + AMP + PPi + Palmitoyl-CoA  (cytosol)
   Genes: CP012938_1_2187 or CP012938_1_2779 or CP012938_1_3602 or CP012938_1_3805
   KEGG R01280; MetaNetX MNXR99153

6. D-Glyceraldehyde:NAD+ oxidoreductase, EC 1.2.1.3
   H2O + NAD + D-Glyceraldehyde -> 2 H+ + NADH + Glycerate  (cytosol)
   KEGG R01752; MetaNetX MNXR100310

7. 4-Aminobutyraldehyde:NAD+ oxidoreductase, EC 1.2.1.3
   H2O + NADP + 4-Aminobutanal -> 2 H+ + NADPH + GABA  (cytosol)
   KEGG R01986; MetaNetX MNXR94991

8. 4-aminobutanal:NAD+ 1-oxidoreductase, EC 1.2.1.3
   H2O + NAD + 4-Aminobutanal -> 2 H+ + NADH + GABA  (cytosol)
   KEGG R02549; MetaNetX MNXR95191

9. Indole-3-acetaldehyde:NAD+ oxidoreductase, EC 1.2.1.3
   H2O + NAD + Indoleacetaldehyde <-> 2 H+ + NADH + Indoleacetate  (cytosol)
   KEGG R02678; MetaNetX MNXR95744

10. 2-Propyn-1-al:NAD+ oxidoreductase, EC 1.2.1.3
   H2O + NAD + 2-Propyn-1-al <-> 2 H+ + NADH + Propynoate  (cytosol)
   KEGG R02940; MetaNetX MNXR107839

11. D-Glucuronolactone:NAD+ oxidoreductase, EC 1.2.1.3
   2 H2O + NAD + Glucurone -> 3 H+ + NADH + D-Glucarate  (cytosol)
   KEGG R02957; MetaNetX MNXR95753

12. 4-Trimethylammoniobutanal:NAD+ 1-oxidoreductase, EC 1.2.1.3
   H2O + NAD + 4-Trimethylammoniobutanal <-> 2 H+ + NADH + gamma-butyrobetaine  (cytosol)
   KEGG R03283; MetaNetX MNXR108074

13. 3,4-Dihydroxyphenylacetaldehyde:NAD+ oxidoreductase, EC 1.2.1.3
   H2O + NAD + Protocatechuatealdehyde <-> 2 H+ + NADH + Homoprotocatechuate  (cytosol)
   KEGG R03300; MetaNetX MNXR94831

14. (S)-Methylmalonate semialdehyde:NAD+ oxidoreductase, EC 1.2.1.3
   H2O + NAD + 3-Oxo-2-methylpropanoate <-> 2 H+ + NADH + Methylmalonate  (cytosol)

15. Imidazole acetaldehyde:NAD+ oxidoreductase, EC 1.2.1.3
   H2O + NAD + Imidazole acetaldehyde <-> 2 H+ + NADH + 4-Imidazoleacetate  (cytosol)
   KEGG R04065; MetaNetX MNXR95745

16. 3alpha,7alpha-Dihydroxy-5beta-cholestan-26-al:NAD+ oxidoreductase, EC 1.2.1.3
   H2O + NAD + 3alpha,7alpha-Dihydroxy-5beta-cholestan-26-al <-> 2 H+ + NADH + 3alpha,7alpha-Dihydroxy-5beta-cholestanate  (cytosol)
   KEGG R04506; MetaNetX MNXR108934

17. 3,4-Dihydroxymandelaldehyde:NAD+ oxidoreductase, EC 1.2.1.3
   H2O + NAD + 3,4-Dihydroxymandelaldehyde <-> 2 H+ + NADH + Dihydroxymandelic acid  (cytosol)
   KEGG R04882; MetaNetX MNXR109188

18. 3-Methoxy-4-hydroxyphenylglycolaldehyde:NAD+ oxidoreductase, EC 1.2.1.3
   H2O + NAD + 3-Methoxy-4-hydroxyphenylglycolaldehyde <-> 2 H+ + NADH + Vanillylmandelic acid  (cytosol)
   KEGG R04891; MetaNetX MNXR109196

19. 5-Hydroxyindoleacetaldehyde:NAD+ oxidoreductase, EC 1.2.1.3
   H2O + NAD + 5-Hydroxyindoleacetaldehyde <-> 2 H+ + NADH + 5-Hydroxyindoleacetate  (cytosol)
   KEGG R04903; MetaNetX MNXR109205

20. N4-Acetylaminobutanal:NAD+ oxidoreductase, EC 1.2.1.3
   H2O + NAD + N4-Acetylaminobutanal <-> 2 H+ + NADH + 4-Acetamidobutanoate  (cytosol)
   KEGG R05050; MetaNetX MNXR101805

21. Chloroacetaldehyde:NAD+ oxidoreductase, EC 1.2.1.3
   H2O + NAD + 2-Chloroethanal <-> 2 H+ + NADH + Chloroacetic acid  (cytosol)
   KEGG R05286; MetaNetX MNXR109457

22. Aldehyde:NAD+ oxidoreductase, EC 1.2.1.3
   H2O + NAD + Perillaldehyde <-> 2 H+ + NADH + Perillic acid  (cytosol)
   KEGG R06366; MetaNetX MNXR110183

23. FACOAL140(ISO), EC 6.2.1.2, 6.2.1.3
   ATP + CoA + fa1 -> AMP + PPi + fa1coa  (cytosol)
   Genes: CP012938_1_2187 or CP012938_1_2779 or CP012938_1_3602 or CP012938_1_3805

24. FACOAL150(anteiso), EC 6.2.1.2, 6.2.1.3
   ATP + CoA + fa4 -> AMP + PPi + fa4coa  (cytosol)
   Genes: CP012938_1_2187 or CP012938_1_2779 or CP012938_1_3602 or CP012938_1_3805

25. FACOAL150(ISO), EC 6.2.1.2, 6.2.1.3
   ATP + CoA + fa3 -> AMP + PPi + fa3coa  (cytosol)
   Genes: CP012938_1_2187 or CP012938_1_2779 or CP012938_1_3602 or CP012938_1_3805

26. FACOAL160(ISO), EC 6.2.1.2, 6.2.1.3
   ATP + CoA + fa6 -> AMP + PPi + fa6coa  (cytosol)
   Genes: CP012938_1_2187 or CP012938_1_2779 or CP012938_1_3602 or CP012938_1_3805

27. FACOAL170(anteiso), EC 6.2.1.2, 6.2.1.3
   ATP + CoA + fa12 -> AMP + PPi + fa12coa  (cytosol)
   Genes: CP012938_1_2187 or CP012938_1_2779 or CP012938_1_3602 or CP012938_1_3805

28. FACOAL170(ISO), EC 6.2.1.2, 6.2.1.3
   ATP + CoA + fa11 -> AMP + PPi + fa11coa  (cytosol)
   Genes: CP012938_1_2187 or CP012938_1_2779 or CP012938_1_3602 or CP012938_1_3805

29. acyl-coenzyme A ligase, EC 6.2.1.2, 6.2.1.3
   ATP + CoA + Myristic acid -> H+ + AMP + PPi + Myristoyl-CoA  (cytosol)
   Genes: CP012938_1_2187 or CP012938_1_2779 or CP012938_1_3602 or CP012938_1_3805

30. fatty-acid-CoA ligase (decanoate transport via vectoral Co-A coupling), EC 6.2.1.2, 6.2.1.3
   ATP [cytosol] + CoA [cytosol] + H+ [extracellular space] + Decanoate [extracellular space] -> 2 H+ [cytosol] + AMP [cytosol] + PPi [cytosol] + Decanoyl-CoA [cytosol]
   Genes: CP012938_1_2187 or CP012938_1_2779 or CP012938_1_3602 or CP012938_1_3805

31. fatty-acid-CoA ligase (dodecanoate transport via vectoral Co-A coupling), EC 6.2.1.2, 6.2.1.3
   ATP [cytosol] + CoA [cytosol] + H+ [extracellular space] + ddca [extracellular space] -> 2 H+ [cytosol] + AMP [cytosol] + PPi [cytosol] + Lauroyl-CoA [cytosol]
   Genes: CP012938_1_2187 or CP012938_1_2779 or CP012938_1_3602 or CP012938_1_3805

32. fatty-acid-CoA ligase (tetradecanoate transport via vectoral Co-A coupling), EC 6.2.1.2, 6.2.1.3
   ATP [cytosol] + CoA [cytosol] + H+ [extracellular space] + Myristic acid [extracellular space] -> 2 H+ [cytosol] + AMP [cytosol] + PPi [cytosol] + Myristoyl-CoA [cytosol]
   Genes: CP012938_1_2187 or CP012938_1_2779 or CP012938_1_3602 or CP012938_1_3805

33. fatty-acid-CoA ligase (tetradecenoate transport via vectoral Co-A coupling), EC 6.2.1.2, 6.2.1.3
   ATP [cytosol] + CoA [cytosol] + H+ [extracellular space] + tetradecenoate [extracellular space] -> H+ [cytosol] + AMP [cytosol] + PPi [cytosol] + Tetradecenoyl-CoA [cytosol]
   Genes: CP012938_1_2187 or CP012938_1_2779 or CP012938_1_3602 or CP012938_1_3805

34. fatty-acid-CoA ligase (hexadecanoate transport via vectoral Co-A coupling), EC 6.2.1.2, 6.2.1.3
   ATP [cytosol] + CoA [cytosol] + H+ [extracellular space] + Palmitate [extracellular space] -> 2 H+ [cytosol] + AMP [cytosol] + PPi [cytosol] + Palmitoyl-CoA [cytosol]
   Genes: CP012938_1_2187 or CP012938_1_2779 or CP012938_1_3602 or CP012938_1_3805

35. fatty-acid-CoA ligase (hexadecenoate transport via vectoral Co-A coupling), EC 6.2.1.2, 6.2.1.3
   ATP [cytosol] + CoA [cytosol] + H+ [extracellular space] + hexadecenoate [extracellular space] -> H+ [cytosol] + AMP [cytosol] + PPi [cytosol] + Hexadecenoyl-CoA [cytosol]
   Genes: CP012938_1_2187 or CP012938_1_2779 or CP012938_1_3602 or CP012938_1_3805

36. fatty-acid-CoA ligase (octadecanoate transport via vectoral Co-A coupling), EC 6.2.1.2, 6.2.1.3
   ATP [cytosol] + CoA [cytosol] + H+ [extracellular space] + ocdca [extracellular space] -> 2 H+ [cytosol] + AMP [cytosol] + PPi [cytosol] + strcoa [cytosol]
   Genes: CP012938_1_2187 or CP012938_1_2779 or CP012938_1_3602 or CP012938_1_3805

37. fatty-acid-CoA ligase (octadecenoate transport via vectoral Co-A coupling), EC 6.2.1.2, 6.2.1.3
   ATP [cytosol] + CoA [cytosol] + H+ [extracellular space] + octadecenoate [extracellular space] -> H+ [cytosol] + AMP [cytosol] + PPi [cytosol] + Octadecenoyl-CoA [cytosol]
   Genes: CP012938_1_2187 or CP012938_1_2779 or CP012938_1_3602 or CP012938_1_3805

38. fatty-acid-CoA ligase (hexanoate transport via vectoral Co-A coupling), EC 6.2.1.2, 6.2.1.3
   ATP [cytosol] + CoA [cytosol] + H+ [extracellular space] + Hexanoate [extracellular space] -> 2 H+ [cytosol] + AMP [cytosol] + PPi [cytosol] + Hexanoyl-CoA [cytosol]
   Genes: CP012938_1_2187 or CP012938_1_2779 or CP012938_1_3602 or CP012938_1_3805

39. fatty-acid-CoA ligase (octanoate transport via vectoral Co-A coupling), EC 6.2.1.2, 6.2.1.3
   ATP [cytosol] + CoA [cytosol] + H+ [extracellular space] + octanoate [extracellular space] -> 2 H+ [cytosol] + AMP [cytosol] + PPi [cytosol] + Octanoyl-CoA [cytosol]
   Genes: CP012938_1_2187 or CP012938_1_2779 or CP012938_1_3602 or CP012938_1_3805

40. fatty-acid--CoA ligase (octadecynoate), EC 6.2.1.2, 6.2.1.3
   ATP + CoA + octadecynoate -> AMP + PPi + Octadecynoyl-CoA  (cytosol)
   Genes: CP012938_1_2187 or CP012938_1_2779 or CP012938_1_3602 or CP012938_1_3805

41. acyl-coenzyme A ligase, EC 6.2.1.2, 6.2.1.3
   ATP + CoA + ocdca -> H+ + AMP + PPi + strcoa  (cytosol)
   Genes: CP012938_1_2187 or CP012938_1_2779 or CP012938_1_3602 or CP012938_1_3805
   MetaNetX MNXR99164

42. acyl-coenzyme A ligase, EC 6.2.1.2, 6.2.1.3
   ATP + CoA + ddca -> H+ + AMP + PPi + Lauroyl-CoA  (cytosol)
   Genes: CP012938_1_2187 or CP012938_1_2779 or CP012938_1_3602 or CP012938_1_3805
   MetaNetX MNXR120051

43. fatty-acid--CoA ligase (decanoate), peroxisomal, EC 6.2.1.2, 6.2.1.3
   ATP + CoA + Decanoate -> H+ + AMP + PPi + Decanoyl-CoA  (cytosol)
   Genes: CP012938_1_2187 or CP012938_1_2779 or CP012938_1_3602 or CP012938_1_3805
   MetaNetX MNXR118203

44. 1-octanal dehydrogenase (NAD+), EC 1.2.1.3
   H2O + NAD + octanal <-> 2 H+ + NADH + octanoate  (cytosol)
   MetaNetX MNXR95760

45. octanoyl-CoA ligase, EC 6.2.1.2, 6.2.1.3
   ATP + CoA + octanoate -> H+ + AMP + PPi + Octanoyl-CoA  (cytosol)
   Genes: CP012938_1_2187 or CP012938_1_2779 or CP012938_1_3602 or CP012938_1_3805
   MetaNetX MNXR99205

46. fatty aldehyde dehydrogenase, EC 1.2.1.3
   H2O + NAD + 1-Octanal <-> 2 H+ + NADH + octanoate  (cytosol)

47. fatty-acid--CoA ligase (Iso-C16:1), EC 6.2.1.2, 6.2.1.3
   ATP + CoA + Fatty acid (Iso-C16:1) <-> H+ + AMP + PPi + Iso-C16:1 CoA  (cytosol)
   Genes: CP012938_1_2187 or CP012938_1_2779 or CP012938_1_3602 or CP012938_1_3805

48. fatty-acid--CoA ligase (anteiso-C17:1), EC 6.2.1.2, 6.2.1.3
   ATP + CoA + Fatty acid (Anteiso-C17:1) <-> H+ + AMP + PPi + Anteiso-C17:1 CoA  (cytosol)
   Genes: CP012938_1_2187 or CP012938_1_2779 or CP012938_1_3602 or CP012938_1_3805

49. fatty-acid--CoA ligase (Iso-C17:1), EC 6.2.1.2, 6.2.1.3
   ATP + CoA + Fatty acid (Iso-C17:1) <-> H+ + AMP + PPi + Iso-C17:1 CoA  (cytosol)
   Genes: CP012938_1_2187 or CP012938_1_2779 or CP012938_1_3602 or CP012938_1_3805

50. fatty-acid--CoA ligase (Iso-C14:0), EC 6.2.1.2, 6.2.1.3
   ATP + CoA + fa1 -> AMP + PPi + Iso-C14:0 CoA  (cytosol)
   Genes: CP012938_1_2187 or CP012938_1_2779 or CP012938_1_3602 or CP012938_1_3805

51. fatty-acid--CoA ligase (anteiso-C15:0), EC 6.2.1.2, 6.2.1.3
   ATP + CoA + fa4 -> AMP + PPi + Anteiso-C15:0 CoA  (cytosol)
   Genes: CP012938_1_2187 or CP012938_1_2779 or CP012938_1_3602 or CP012938_1_3805

52. fatty-acid--CoA ligase (Iso-C15:0), EC 6.2.1.2, 6.2.1.3
   ATP + CoA + fa3 -> AMP + PPi + Iso-C15:0 CoA  (cytosol)
   Genes: CP012938_1_2187 or CP012938_1_2779 or CP012938_1_3602 or CP012938_1_3805

53. fatty-acid--CoA ligase (Iso-C16:0), EC 6.2.1.2, 6.2.1.3
   ATP + CoA + fa6 -> AMP + PPi + Iso-C16:0 CoA  (cytosol)
   Genes: CP012938_1_2187 or CP012938_1_2779 or CP012938_1_3602 or CP012938_1_3805

54. fatty-acid--CoA ligase (Iso-C17:0), EC 6.2.1.2, 6.2.1.3
   ATP + CoA + fa11 -> AMP + PPi + Iso-C17:0 CoA  (cytosol)
   Genes: CP012938_1_2187 or CP012938_1_2779 or CP012938_1_3602 or CP012938_1_3805

55. acyl coa transferase (c18:1(c9)), EC 6.2.1.2, 6.2.1.3
   ATP + CoA + Oleate -> H+ + AMP + PPi + cis-octadec-9-enoyl-coa  (cytosol)
   Genes: CP012938_1_2187 or CP012938_1_2779 or CP012938_1_3602 or CP012938_1_3805
   MetaNetX MNXR122919

56. aldehyde dehydrogenase, putative / antiquitin, putative, EC 1.2.1.3
   H2O + NADP + Acetaldehyde -> 2 H+ + NADPH + Acetate  (cytosol)

57. 3-Butyn-1-al:NAD+ oxidoreductase, EC 1.2.1.3
   H2O + NAD + 3-Butyn-1-al <-> 2 H+ + NADH + 3-Butynoate  (cytosol)

58. ALDEHYDE DEHYDROGENASE, EC 1.2.1.3
   H2O + NAD + 2-Oxopropanal -> Pyruvate + 2 H+ + NADH  (cytosol)

Subsystem: octane oxidation